Cardiolipin Biosynthesis CL(a-13:0/i-24:0/i-19:0/a-25:0) (SMP0049038, PW049946)

Organism: Homo sapiens
Category: Disease

Description
Cardiolipin (CL) is an important component of the inner mitochondrial membrane where it constitutes about 20% of the total lipid composition. It is essential for the optimal function of numerous enzymes that are involved in mitochondrial energy metabolism. (Wikipedia) Cardiolipin biosynthesis occurs mainly in the mitochondria, but there also exists an alternative synthesis route for CDP-diacylglycerol that takes place in the endoplasmic reticulum. This second route may supplement this pathway. All membrane-localized enzymes are coloured dark green in the image. First, dihydroxyacetone phosphate (or glycerone phosphate) from glycolysis is used by the cytosolic enzyme glycerol-3-phosphate dehydrogenase [NAD(+)] to synthesize sn-glycerol 3-phosphate. Second, the mitochondrial outer membrane enzyme glycerol-3-phosphate acyltransferase esterifies an acyl-group to the sn-1 position of sn-glycerol 3-phosphate to form 1-acyl-sn-glycerol 3-phosphate (lysophosphatidic acid or LPA). Third, the enzyme 1-acyl-sn-glycerol-3-phosphate acyltransferase converts LPA into phosphatidic acid (PA or 1,2-diacyl-sn-glycerol 3-phosphate) by esterifying an acyl-group to the sn-2 position of the glycerol backbone. PA is then transferred to the inner mitochondrial membrane to continue cardiolipin synthesis. Fourth, magnesium-dependent phosphatidate cytidylyltransferase catalyzes the conversion of PA into CDP-diacylglycerol. Fifth, CDP-diacylglycerol--glycerol-3-phosphate 3-phosphatidyltransferase synthesizes phosphatidylglycerophosphate (PGP). Sixth, phosphatidylglycerophosphatase and protein-tyrosine phosphatase dephosphorylates PGP to form phosphatidylglycerol (PG). Last, cardiolipin synthase catalyzes the synthesis of cardiolipin by transferring a phosphatidyl group from a second CDP-diacylglycerol to PG. It requires a divalent metal cation cofactor. Newly synthesized cardiolipins undergo remodeling, a process carried out by the enzyme tafazzin. A mutated tafazzin gene disrupts this post-synthetic remodeling and causes Barth syndrome (BTHS), an X-linked human disease (PMID: 16973164). BTHS patients seem to lack acyl specificity and consequently, many potential cardiolipin species can exist (PMID: 16226238).

Reactions
1. NADH + Dihydroxyacetone phosphate + Hydrogen Ion => NAD + Glycerol 3-phosphate; catalysed by Glycerol-3-phosphate dehydrogenase [NAD(+)], cytoplasmic (GPD1)
2. Anteisotridecanoyl-CoA + Glycerol 3-phosphate => Coenzyme A + LPA(a-13:0/0:0); catalysed by Glycerol-3-phosphate acyltransferase 1, mitochondrial (GPAM)
3. Isotetracosanoyl-CoA + LPA(a-13:0/0:0) => Coenzyme A + PA(a-13:0/i-24:0); catalysed by 1-acyl-sn-glycerol-3-phosphate acyltransferase epsilon (AGPAT5)
4. PA(a-13:0/i-24:0) + Cytidine triphosphate => CDP-DG(a-13:0/i-24:0) + Pyrophosphate; catalysed by Phosphatidate cytidylyltransferase 2 (CDS2); EC 2.7.7.41
5. CDP-DG(a-13:0/i-24:0) + Glycerol 3-phosphate => Cytidine monophosphate + PGP(a-13:0/i-24:0); catalysed by CDP-diacylglycerol--glycerol-3-phosphate 3-phosphatidyltransferase, mitochondrial (PGS1); EC 2.7.8.5
6. Water + PGP(a-13:0/i-24:0) => PG(a-13:0/i-24:0) + Phosphate; catalysed by Phosphatidylglycerophosphatase and protein-tyrosine phosphatase 1 (PTPMT1)
7. CDP-DG(i-19:0/a-25:0) + PG(a-13:0/i-24:0) => Cytidine monophosphate + CL(a-13:0/i-24:0/i-19:0/a-25:0); catalysed by Cardiolipin synthase (CRLS1)

Linked pathways
Glycolysis via Dihydroxyacetone phosphate

Proteins
Phosphatidate cytidylyltransferase 2 (CDS2, O95674); Cardiolipin synthase (CRLS1, Q9UJA2); CDP-diacylglycerol--glycerol-3-phosphate 3-phosphatidyltransferase, mitochondrial (PGS1, Q32NB8); Glycerol-3-phosphate acyltransferase 1, mitochondrial (GPAM, Q9HCL2); Glycerol-3-phosphate dehydrogenase [NAD(+)], cytoplasmic (GPD1, P21695); Phosphatidylglycerophosphatase and protein-tyrosine phosphatase 1 (PTPMT1, Q8WUK0); 1-acyl-sn-glycerol-3-phosphate acyltransferase epsilon (AGPAT5, Q9NUQ2)

Metabolites
Anteisotridecanoyl-CoA; CDP-DG(a-13:0/i-24:0); CDP-DG(i-19:0/a-25:0); CL(a-13:0/i-24:0/i-19:0/a-25:0); Coenzyme A; Cytidine monophosphate; Cytidine triphosphate; Dihydroxyacetone phosphate; Glycerol 3-phosphate; Hydrogen Ion; Isotetracosanoyl-CoA; LPA(a-13:0/0:0); NAD; NADH; PA(a-13:0/i-24:0); PG(a-13:0/i-24:0); PGP(a-13:0/i-24:0); Phosphate; Pyrophosphate; Water

References
PMID 16678169, PMID 21173190, PMID 22409430, PMID 18238778, PMID 16460752, PMID 24549054, PMID 7772607, PMID 14702039, PMID 17974005